Folate biosynthesis - Lactococcus lactis subsp. cremoris NZ9000
KEGG pathway lln00790
Organism: Lactococcus lactis subsp. cremoris NZ9000 (Prokaryotes > Bacteria > Bacilli > Lactococcus)
Genes are placed on KEGG's reference pathway by orthology. The organism may not use every step.
Class: Metabolism > Metabolism of cofactors and vitamins

[Tetrahydrofolate biosynthesis, GTP => THF (module M00126, complete in this genome)]
1) GTP => Formamidopyrimidine nucleoside triphosphate. GTP + H2O <=> Formamidopyrimidine nucleoside triphosphate (R00428, EC 3.5.4.16). Catalysed by GTP cyclohydrolase IA: LLNZ_06915.
2) Formamidopyrimidine nucleoside triphosphate => 2,5-Diaminopyrimidine nucleoside triphosphate. Formamidopyrimidine nucleoside triphosphate + H2O <=> 2,5-Diaminopyrimidine nucleoside triphosphate + Formate (R05046, EC 3.5.4.16). Catalysed by GTP cyclohydrolase IA: LLNZ_06915.
3) 2,5-Diaminopyrimidine nucleoside triphosphate <=> 2,5-Diamino-6-(5'-triphosphoryl-3',4'-trihydroxy-2'-oxopentyl)-amino-4-oxopyrimidine (R05048, EC 3.5.4.16). Catalysed by GTP cyclohydrolase IA: LLNZ_06915.
4) 2,5-Diamino-6-(5'-triphosphoryl-3',4'-trihydroxy-2'-oxopentyl)-amino-4-oxopyrimidine => 7,8-Dihydroneopterin 3'-triphosphate. 7,8-Dihydroneopterin 3'-triphosphate + H2O <=> 2,5-Diamino-6-(5'-triphosphoryl-3',4'-trihydroxy-2'-oxopentyl)-amino-4-oxopyrimidine (R04639, EC 3.5.4.16). Catalysed by GTP cyclohydrolase IA: LLNZ_06915.
5) 7,8-Dihydroneopterin 3'-triphosphate => Dihydroneopterin phosphate. 7,8-Dihydroneopterin 3'-triphosphate + H2O <=> Dihydroneopterin phosphate + Diphosphate (R04638, EC 3.6.1.67). Catalysed by dihydroneopterin triphosphate pyrophosphohydrolase: LLNZ_06905.
6) Dihydroneopterin phosphate => 7,8-Dihydroneopterin. Reaction R04621. No gene is listed for this step.
7) 7,8-Dihydroneopterin => 6-(Hydroxymethyl)-7,8-dihydropterin. 7,8-Dihydroneopterin <=> Glycolaldehyde + 6-(Hydroxymethyl)-7,8-dihydropterin (R03504, EC 4.1.2.25). Catalysed by 7,8-dihydroneopterin aldolase/epimerase/oxygenase: LLNZ_06920.
8) 6-(Hydroxymethyl)-7,8-dihydropterin => 6-Hydroxymethyl-7,8-dihydropterin diphosphate. ATP + 6-(Hydroxymethyl)-7,8-dihydropterin <=> AMP + 6-Hydroxymethyl-7,8-dihydropterin diphosphate (R03503, EC 2.7.6.3). Catalysed by 2-amino-4-hydroxy-6-hydroxymethyldihydropteridine diphosphokinase: LLNZ_06915.
9) From the product of step 7: 6-(Hydroxymethyl)-7,8-dihydropterin => Dihydropteroate. 6-(Hydroxymethyl)-7,8-dihydropterin + 4-Aminobenzoate <=> Dihydropteroate + H2O (R03066, EC 2.5.1.15). Catalysed by dihydropteroate synthase: LLNZ_06910.
10) From the product of step 8: 6-Hydroxymethyl-7,8-dihydropterin diphosphate => Dihydropteroate. 6-Hydroxymethyl-7,8-dihydropterin diphosphate + 4-Aminobenzoate <=> Diphosphate + Dihydropteroate (R03067, EC 2.5.1.15). Catalysed by dihydropteroate synthase: LLNZ_06910.
11) Dihydropteroate => Dihydrofolate. ATP + Dihydropteroate + L-Glutamate <=> ADP + Orthophosphate + Dihydrofolate (R02237, EC 6.3.2.12, 6.3.2.17). Catalysed by dihydrofolate synthase / folylpolyglutamate synthase: LLNZ_06900.
12) Dihydrofolate <=> Tetrahydrofolate. Tetrahydrofolate + NAD+ <=> Dihydrofolate + NADH + H+ (R00936, EC 1.5.1.3). Catalysed by dihydrofolate reductase: LLNZ_06940. Alternatively: Tetrahydrofolate + NADP+ <=> Dihydrofolate + NADPH + H+ (R00939, EC 1.5.1.3). Catalysed by dihydrofolate reductase: LLNZ_06940.

[Further reactions]
GTP => 2,5-Diamino-6-(5-phospho-D-ribosylamino)pyrimidin-4(3H)-one. GTP + 4 H2O <=> Formate + 2,5-Diamino-6-(5-phospho-D-ribosylamino)pyrimidin-4(3H)-one + 2 Orthophosphate (R00425, EC 3.5.4.25). Catalysed by 3,4-dihydroxy 2-butanone 4-phosphate synthase / GTP cyclohydrolase II: LLNZ_07870.
7,8-Dihydroneopterin => 7,8-Dihydroxanthopterin. 7,8-Dihydroneopterin + Oxygen <=> 7,8-Dihydroxanthopterin + Formate + Glycolaldehyde (R11037, EC 1.13.11.81). Catalysed by 7,8-dihydroneopterin aldolase/epimerase/oxygenase: LLNZ_06920.
7,8-Dihydroneopterin <=> 7,8-Dihydromonapterin (R11073, EC 5.1.99.8). Catalysed by 7,8-dihydroneopterin aldolase/epimerase/oxygenase: LLNZ_06920.
Dihydrofolate <=> Folate. Dihydrofolate + NAD+ <=> Folate + NADH + H+ (R02235, EC 1.5.1.3). Catalysed by dihydrofolate reductase: LLNZ_06940.
Folate => Tetrahydrofolate. Tetrahydrofolate + 2 NAD+ <=> Folate + 2 NADH + 2 H+ (R00937, EC 1.5.1.3). Catalysed by dihydrofolate reductase: LLNZ_06940.
Tetrahydrofolate <=> THF-L-glutamate. ATP + Tetrahydrofolate + L-Glutamate <=> ADP + Orthophosphate + THF-L-glutamate (R00942, EC 6.3.2.17). Catalysed by dihydrofolate synthase / folylpolyglutamate synthase: LLNZ_06900.
Folate => Tetrahydrofolate. Tetrahydrofolate + 2 NADP+ <=> Folate + 2 NADPH + 2 H+ (R00940, EC 1.5.1.3). Catalysed by dihydrofolate reductase: LLNZ_06940.
Dihydrofolate <=> Folate. Dihydrofolate + NADP+ <=> Folate + NADPH + H+ (R02236, EC 1.5.1.3). Catalysed by dihydrofolate reductase: LLNZ_06940.
7,8-Dihydrobiopterin => Tetrahydrobiopterin. Tetrahydrobiopterin + NADP+ <=> 7,8-Dihydrobiopterin + NADPH + H+ (R11765, EC 1.5.1.3). Catalysed by dihydrofolate reductase: LLNZ_06940.
Chorismate => 4-Amino-4-deoxychorismate. Chorismate + L-Glutamine <=> 4-Amino-4-deoxychorismate + L-Glutamate (R01716, EC 2.6.1.85). Catalysed by para-aminobenzoate synthetase component II: LLNZ_05950; para-aminobenzoate synthetase / 4-amino-4-deoxychorismate lyase: LLNZ_05955.
4-Amino-4-deoxychorismate => 4-Aminobenzoate. 4-Amino-4-deoxychorismate <=> 4-Aminobenzoate + Pyruvate (R05553, EC 4.1.3.38). Catalysed by para-aminobenzoate synthetase / 4-amino-4-deoxychorismate lyase: LLNZ_05955.
THF-polyglutamate <=> THF-polyglutamate. ATP + THF-polyglutamate(n) + L-Glutamate <=> ADP + Orthophosphate + THF-polyglutamate(n+1) (R04241, EC 6.3.2.17). Catalysed by dihydrofolate synthase / folylpolyglutamate synthase: LLNZ_06900.

[Compounds on the reference map, across all species]
GTP; Tetrahydrofolate; 5-Phospho-alpha-D-ribose 1-diphosphate; 4-Hydroxybenzoate; Chorismate; Glycolaldehyde; Dihydrobiopterin; Tetrahydrobiopterin; Dihydrofolate; Folate; 4-Aminobenzoate; Sepiapterin; Dihydropteroate; 5,6,7,8-Tetrahydromethanopterin; 6-(Hydroxymethyl)-7,8-dihydropterin; 2,5-Diamino-6-(5-phospho-D-ribosylamino)pyrimidin-4(3H)-one; Pyrimidodiazepine; 7,8-Dihydrobiopterin; THF-polyglutamate; 6-Pyruvoyltetrahydropterin; 6-Lactoyl-5,6,7,8-tetrahydropterin; 6-Hydroxymethyl-7,8-dihydropterin diphosphate; 7,8-Dihydroneopterin; 7,8-Dihydroneopterin 3'-triphosphate; Formamidopyrimidine nucleoside triphosphate; 2,5-Diaminopyrimidine nucleoside triphosphate; Molybdopterin; Dihydroneopterin phosphate; Neopterin; 7,8-Dihydromethanopterin; 2,5-Diamino-6-(5'-triphosphoryl-3',4'-trihydroxy-2'-oxopentyl)-amino-4-oxopyrimidine; Biopterin; THF-L-glutamate; 4-Amino-4-deoxychorismate; 4a-Hydroxytetrahydrobiopterin; 7-Cyano-7-carbaguanine; 7-Aminomethyl-7-carbaguanine; Molybdoenzyme molybdenum cofactor; Precursor Z; Tetrahydrosarcinapterin; Adenylated molybdopterin; Guanylyl molybdenum cofactor; 6-Carboxy-5,6,7,8-tetrahydropterin; 7-Carboxy-7-carbaguanine; L-threo-Tetrahydrobiopterin; 4-(beta-D-Ribofuranosyl)aniline 5'-phosphate; N-[(7,8-Dihydropterin-6-yl)methyl]-4-(beta-D-ribofuranosyl)aniline 5'-phosphate; 7,8-Dihydroneopterin 2'-phosphate; 7,8-Dihydroneopterin 2',3'-cyclic phosphate; 5,6,7,8-Tetrahydromonapterin; 7,8-Dihydromonapterin; 7,8-Dihydroxanthopterin; 7,8-Dihydromonapterin 3'-triphosphate; 4-(beta-D-Ribofuranosyl)phenol 5'-phosphate; (8S)-3',8-Cyclo-7,8-dihydroguanosine 5'-triphosphate; Cytidylyl molybdenum cofactor; Thio-molybdenum cofactor; 6-(1'-Hydroxy-2'-oxopropyl)-tetrahydropterin

[Modules complete in this genome]
Tetrahydrofolate biosynthesis, GTP => THF (M00126)

[Related pathways]
Purine metabolism; Benzoate degradation; Phenylalanine, tyrosine and tryptophan biosynthesis; One carbon pool by folate; Methane metabolism
